A KEGG organism pathway
Organism: Rhizobium lusitanum (Prokaryotes > Bacteria > Alphaproteobacteria > Rhizobium) (part 9 of 9)
Derived from the reference map by orthology, which does not show that the pathway is active here.

## Further reactions
- O-Acetyl-L-homoserine <=> L-Homoserine. Acetyl-CoA + L-Homoserine <=> CoA + O-Acetyl-L-homoserine (R01776, EC 2.3.1.31). Catalysed by homoserine O-succinyltransferase/O-acetyltransferase: HB780_24965.
- Quinate <=> 3-Dehydroquinate. Quinate + NAD+ <=> 3-Dehydroquinate + NADH + H+ (R01872, EC 1.1.1.24). Catalysed by quinate/shikimate dehydrogenase (NAD+): HB780_04215.
- D-Glucosamine <=> D-Glucosamine 6-phosphate. ATP + D-Glucosamine <=> ADP + D-Glucosamine 6-phosphate (R01961, EC 2.7.1.8). Catalysed by glucosamine kinase: HB780_07835, HB780_18310.
- O-Acetyl-L-homoserine <=> L-Homocysteine. O-Acetyl-L-homoserine + Thiosulfate + Thioredoxin + H+ <=> L-Homocysteine + Sulfite + Thioredoxin disulfide + Acetate (R02026). Catalysed by O-acetylhomoserine (thiol)-lyase: HB780_32440.
- Imidazole-4-acetaldehyde <=> Imidazole-4-acetate. Imidazole-4-acetaldehyde + NAD+ + H2O <=> Imidazole-4-acetate + NADH + H+ (R04065, EC 1.2.1.3). Catalysed by aldehyde dehydrogenase (NAD+): HB780_07030, HB780_24360.
- N-Methylhistamine <=> Methylimidazole acetaldehyde. N-Methylhistamine + H2O + Oxygen <=> Methylimidazole acetaldehyde + Ammonia + Hydrogen peroxide (R04674, EC 1.4.3.4). Catalysed by monoamine oxidase: HB780_26165.
- Mannitol <=> D-Mannitol 1-phosphate. D-Mannitol 1-phosphate + H2O <=> Mannitol + Orthophosphate (R02167, EC 3.1.3.22). Catalysed by mannitol-1-/sugar-/sorbitol-6-phosphatase: HB780_04870, HB780_21220.
- Nicotinamide-beta-riboside <=> Nicotinamide. Nicotinamide-beta-riboside + Orthophosphate <=> Nicotinamide + alpha-D-Ribose 1-phosphate (R02294, EC 2.4.2.1). Catalysed by purine-nucleoside phosphorylase: HB780_02145, HB780_27020.
- Nicotinamide-beta-riboside <=> Nicotinamide D-ribonucleotide. Nicotinamide D-ribonucleotide + H2O <=> Nicotinamide-beta-riboside + Orthophosphate (R02323, EC 3.1.3.5). Catalysed by 5'/3'-nucleotidase: surE; 5'-nucleotidase / UDP-sugar diphosphatase: HB780_21620.
- Nicotinamide D-ribonucleotide <=> NAD+. NAD+ + H2O <=> AMP + Nicotinamide D-ribonucleotide (R00103, EC 3.6.1.22, 3.6.1.9). Catalysed by NAD+ diphosphatase: nudC; nucleoside triphosphate diphosphatase: mazG.
- Nicotinamide D-ribonucleotide <=> NAD+. ATP + Nicotinamide D-ribonucleotide <=> Diphosphate + NAD+ (R00137, EC 2.7.7.18). Catalysed by nicotinate-nucleotide adenylyltransferase: HB780_25560.
- Nicotinamide D-ribonucleotide <=> Nicotinate D-ribonucleotide. Nicotinamide D-ribonucleotide + H2O <=> Nicotinate D-ribonucleotide + Ammonia (R02322, EC 3.5.1.42). Catalysed by nicotinamide-nucleotide amidase: HB780_15430.
- L-Rhamnose <=> L-Rhamnulose (R02437, EC 5.3.1.14). Catalysed by L-rhamnose isomerase / sugar isomerase: rhaI (HB780_08765).
- 2,4-Diketo-3-deoxy-L-fuconate <=> (S)-Lactate. 2,4-Diketo-3-deoxy-L-fuconate + H2O <=> (S)-Lactate + Pyruvate (R10691, EC 3.7.1.26). Catalysed by 2,4-didehydro-3-deoxy-L-rhamnonate hydrolase: HB780_25905.
- Deoxycytidine <=> Deoxyuridine. Deoxycytidine + H2O <=> Deoxyuridine + Ammonia (R02485, EC 3.5.4.5). Catalysed by cytidine deaminase: HB780_27015.
- Deoxyuridine <=> dUMP. ATP + Deoxyuridine <=> ADP + dUMP (R02099, EC 2.7.1.21). Catalysed by thymidine kinase: HB780_19390.
- Deoxyuridine <=> dUMP. dUMP + H2O <=> Deoxyuridine + Orthophosphate (R02102, EC 3.1.3.5, 3.1.3.89). Catalysed by 5'/3'-nucleotidase: surE; 5'-nucleotidase: HB780_31670; 5'-nucleotidase / UDP-sugar diphosphatase: HB780_21620.
- Deoxyuridine <=> Uracil. Deoxyuridine + Orthophosphate <=> Uracil + 2-Deoxy-D-ribose 1-phosphate (R02484, EC 2.4.2.3, 2.4.2.4, 2.4.2.1). Catalysed by uridine phosphorylase: HB780_10735; thymidine phosphorylase: deoA; purine-nucleoside phosphorylase: HB780_02145, HB780_27020.
- (R)-Lactaldehyde <=> Methylglyoxal. (R)-Lactaldehyde + NAD+ <=> Methylglyoxal + NADH + H+ (R02527, EC 1.1.1.79). Catalysed by glyoxylate/hydroxypyruvate reductase: HB780_07040, HB780_10610, HB780_26900.
- (R)-S-Lactoylglutathione <=> Methylglyoxal. (R)-S-Lactoylglutathione <=> Glutathione + Methylglyoxal (R02530, EC 4.4.1.5). Catalysed by lactoylglutathione lyase: HB780_15125, HB780_20485.
- beta-D-Fructose 6-phosphate <=> alpha-D-Glucose 6-phosphate. alpha-D-Glucose 6-phosphate <=> beta-D-Fructose 6-phosphate (R02740, EC 5.3.1.9). Catalysed by glucose-6-phosphate isomerase: pgi.
- 2-Deoxy-D-ribose 5-phosphate <=> D-Glyceraldehyde 3-phosphate. 2-Deoxy-D-ribose 5-phosphate <=> D-Glyceraldehyde 3-phosphate + Acetaldehyde (R01066, EC 4.1.2.4). Catalysed by deoxyribose-phosphate aldolase: deoC (HB780_27025).
- 2-Deoxy-D-ribose 5-phosphate <=> Deoxyribose. 2-Deoxy-D-ribose 5-phosphate + ADP <=> Deoxyribose + ATP (R02750, EC 2.7.1.15). Catalysed by ribokinase: rbsK, HB780_03245, HB780_04325, HB780_10730, HB780_28220.
- 3-Oxoacyl-[acyl-carrier protein] <=> (3R)-3-Hydroxyacyl-[acyl-carrier protein]. (3R)-3-Hydroxyacyl-[acyl-carrier protein] + NADP+ <=> 3-Oxoacyl-[acyl-carrier protein] + NADPH + H+ (R02767, EC 1.1.1.100). Catalysed by 3-oxoacyl-[acyl-carrier protein] reductase: HB780_03680, HB780_03685, HB780_05655, HB780_06805, HB780_07930, HB780_13280, HB780_20645, HB780_21305, HB780_23640, HB780_24310, HB780_25685, HB780_31320, HB780_32505.
- (3R)-3-Hydroxyacyl-[acyl-carrier protein] <=> trans-2,3-Dehydroacyl-[acyl-carrier protein]. (3R)-3-Hydroxyacyl-[acyl-carrier protein] <=> trans-2,3-Dehydroacyl-[acyl-carrier protein] + H2O (R10208, EC 4.2.1.59). Catalysed by 3-hydroxyacyl-[acyl-carrier protein] dehydratase / trans-2-decenoyl-[acyl-carrier protein] isomerase: fabA; 3-hydroxyacyl-[acyl-carrier-protein] dehydratase: fabZ, HB780_17210.
- UDP-N-acetylmuramoyl-L-alanine <=> UDP-N-acetylmuramoyl-L-alanyl-D-glutamate. ATP + UDP-N-acetylmuramoyl-L-alanine + D-Glutamate <=> ADP + Orthophosphate + UDP-N-acetylmuramoyl-L-alanyl-D-glutamate (R02783, EC 6.3.2.9). Catalysed by UDP-N-acetylmuramoylalanine--D-glutamate ligase: HB780_18035.
- UDP-N-acetylmuramoyl-L-alanyl-gamma-D-glutamyl-L-lysine <=> UDPMurNAc(oyl-L-Ala-D-gamma-Glu-L-Lys-D-Ala-D-Ala). ATP + UDP-N-acetylmuramoyl-L-alanyl-gamma-D-glutamyl-L-lysine + D-Alanyl-D-alanine <=> ADP + Orthophosphate + UDPMurNAc(oyl-L-Ala-D-gamma-Glu-L-Lys-D-Ala-D-Ala) (R04573, EC 6.3.2.10). Catalysed by UDP-N-acetylmuramoyl-tripeptide--D-alanyl-D-alanine ligase: HB780_18045.
- UDPMurNAc(oyl-L-Ala-D-gamma-Glu-L-Lys-D-Ala-D-Ala) <=> MurAc(oyl-L-Ala-D-gamma-Glu-L-Lys-D-Ala-D-Ala)-diphospho-undecaprenol. UDPMurNAc(oyl-L-Ala-D-gamma-Glu-L-Lys-D-Ala-D-Ala) + di-trans,poly-cis-Undecaprenyl phosphate <=> UMP + MurAc(oyl-L-Ala-D-gamma-Glu-L-Lys-D-Ala-D-Ala)-diphospho-undecaprenol (R05629, EC 2.7.8.13). Catalysed by phospho-N-acetylmuramoyl-pentapeptide-transferase: HB780_18040.
- MurAc(oyl-L-Ala-D-gamma-Glu-L-Lys-D-Ala-D-Ala)-diphospho-undecaprenol <=> Undecaprenyl-diphospho-N-acetylmuramoyl-(N-acetylglucosamine)-L-alanyl-gamma-D-glutamyl-L-lysyl-D-alanyl-D-alanine. MurAc(oyl-L-Ala-D-gamma-Glu-L-Lys-D-Ala-D-Ala)-diphospho-undecaprenol + UDP-N-acetyl-alpha-D-glucosamine <=> Undecaprenyl-diphospho-N-acetylmuramoyl-(N-acetylglucosamine)-L-alanyl-gamma-D-glutamyl-L-lysyl-D-alanyl-D-alanine + UDP (R05662, EC 2.4.1.227). Catalysed by UDP-N-acetylglucosamine--N-acetylmuramyl-(pentapeptide) pyrophosphoryl-undecaprenol N-acetylglucosamine transferase: murG.
- XTP <=> Xanthosine 5'-phosphate. XTP + H2O <=> Xanthosine 5'-phosphate + Diphosphate (R02720, EC 3.6.1.66). Catalysed by XTP/dITP diphosphohydrolase: rdgB.
- 5-Hydroxyindoleacetaldehyde <=> Serotonin. Serotonin + H2O + Oxygen <=> 5-Hydroxyindoleacetaldehyde + Ammonia + Hydrogen peroxide (R02908, EC 1.4.3.4). Catalysed by monoamine oxidase: HB780_26165.
- Pantetheine <=> Pantetheine 4'-phosphate. ATP + Pantetheine <=> ADP + Pantetheine 4'-phosphate (R02971, EC 2.7.1.33). Catalysed by type I pantothenate kinase: HB780_26035.
- UDP-N-acetylmuramoyl-L-alanine <=> UDP-N-acetylmuramate. ATP + UDP-N-acetylmuramate + L-Alanine <=> ADP + Orthophosphate + UDP-N-acetylmuramoyl-L-alanine (R03193, EC 6.3.2.8). Catalysed by UDP-N-acetylmuramate--alanine ligase: HB780_18020.
- 4-Trimethylammoniobutanal <=> 4-Trimethylammoniobutanoate. 4-Trimethylammoniobutanal + NAD+ + H2O <=> 4-Trimethylammoniobutanoate + NADH + H+ (R03283, EC 1.2.1.3). Catalysed by aldehyde dehydrogenase (NAD+): HB780_07030, HB780_24360.
- 3-Hydroxyphenylacetate <=> 3,4-Dihydroxyphenylacetate. 3-Hydroxyphenylacetate + Oxygen + NADH + H+ <=> 3,4-Dihydroxyphenylacetate + NAD+ + H2O (R03299, EC 1.14.14.9). Catalysed by 4-hydroxyphenylacetate 3-monooxygenase: HB780_12585.
- 2-Carboxy-2,5-dihydro-5-oxofuran-2-acetate <=> 3-Carboxy-cis,cis-muconate (R03307, EC 5.5.1.2). Catalysed by 3-carboxy-cis,cis-muconate cycloisomerase: HB780_05330.
- 3-Carboxy-cis,cis-muconate <=> 3,4-Dihydroxybenzoate. 3,4-Dihydroxybenzoate + Oxygen <=> 3-Carboxy-cis,cis-muconate (R01631, EC 1.13.11.3). Catalysed by protocatechuate 3,4-dioxygenase, alpha subunit: pcaG (HB780_05335); protocatechuate 3,4-dioxygenase, beta subunit: pcaH (HB780_05340).
- L-Hydroxylysine <=> 5-Phosphooxy-L-lysine. GTP + L-Hydroxylysine <=> GDP + 5-Phosphooxy-L-lysine (R03378, EC 2.7.1.81). Catalysed by hydroxylysine kinase: HB780_06415.
- 2-Carboxy-2,5-dihydro-5-oxofuran-2-acetate <=> 2-Oxo-2,3-dihydrofuran-5-acetate. 2-Carboxy-2,5-dihydro-5-oxofuran-2-acetate <=> 2-Oxo-2,3-dihydrofuran-5-acetate + CO2 (R03470, EC 4.1.1.44). Catalysed by 4-carboxymuconolactone decarboxylase: HB780_03425, pcaC (HB780_05345), HB780_07610, HB780_22970.
- 2',3'-Cyclic AMP <=> 3'-AMP. 2',3'-Cyclic AMP + H2O <=> 3'-AMP (R03537, EC 3.1.4.16). Catalysed by 2',3'-cyclic-nucleotide 2'-phosphodiesterase / 3'-nucleotidase: HB780_14735; 2',3'-cyclic-nucleotide 2'-phosphodiesterase: HB780_21210.
- 3'-AMP <=> Adenosine. 3'-AMP + H2O <=> Adenosine + Orthophosphate (R01562, EC 3.1.3.6). Catalysed by 2',3'-cyclic-nucleotide 2'-phosphodiesterase / 3'-nucleotidase: HB780_14735; 5'/3'-nucleotidase: surE.
- 2',3'-Cyclic UMP <=> 3'-UMP. 2',3'-Cyclic UMP + H2O <=> 3'-UMP (R03538, EC 3.1.4.16). Catalysed by 2',3'-cyclic-nucleotide 2'-phosphodiesterase / 3'-nucleotidase: HB780_14735; 2',3'-cyclic-nucleotide 2'-phosphodiesterase: HB780_21210.
- 3'-UMP <=> Uridine. 3'-UMP + H2O <=> Uridine + Orthophosphate (R01877, EC 3.1.3.6). Catalysed by 2',3'-cyclic-nucleotide 2'-phosphodiesterase / 3'-nucleotidase: HB780_14735; 5'/3'-nucleotidase: surE.
- Carbamate <=> Carbamoyl phosphate. ATP + Carbamate <=> ADP + Carbamoyl phosphate (R01395, EC 6.3.5.5). Catalysed by carbamoyl-phosphate synthase large subunit: carB; carbamoyl-phosphate synthase small subunit: carA.
- D-Allose 6-phosphate <=> D-Allulose 6-phosphate (R09030, EC 5.3.1.6). Catalysed by ribose 5-phosphate isomerase B: rpiB.
- L-Selenocysteine <=> L-Alanine + Hydrogen selenide. L-Selenocysteine + Reduced acceptor <=> Hydrogen selenide + L-Alanine + Acceptor (R03599, EC 4.4.1.16). Catalysed by cysteine desulfurase / selenocysteine lyase: HB780_16280.
- 5,6-Dihydroxyindole <=> Indole-5,6-quinone. 2 5,6-Dihydroxyindole + Oxygen <=> 2 Indole-5,6-quinone + 2 H2O (R04884, EC 1.14.18.1). Catalysed by tyrosinase: HB780_09565.
- 2-Dehydro-3-deoxy-L-fuconate <=> L-Fuconate. L-Fuconate <=> 2-Dehydro-3-deoxy-L-fuconate + H2O (R03688, EC 4.2.1.68). Catalysed by L-fuconate dehydratase: HB780_20710.
- Aminoacetone <=> Methylglyoxal. Aminoacetone + H2O + Oxygen <=> Methylglyoxal + Ammonia + Hydrogen peroxide (R02529, EC 1.4.3.21, 1.4.3.4). Catalysed by monoamine oxidase: HB780_26165; primary-amine oxidase: HB780_13665.
- Phylloquinone <=> Phylloquinol. Phylloquinone + NADH + H+ <=> Phylloquinol + NAD+ (R03816, EC 1.6.5.2). Catalysed by NAD(P)H dehydrogenase (quinone): HB780_22815, HB780_27550; NAD(P)H dehydrogenase (quinone): wrbA, HB780_22930; NAD(P)H dehydrogenase (quinone): HB780_00430, HB780_17610.
- Glutaminyl-tRNA <=> L-Glutamyl-tRNA(Gln). Glutaminyl-tRNA + L-Glutamate + Orthophosphate + ADP <=> L-Glutamyl-tRNA(Gln) + L-Glutamine + ATP + H2O (R03905, EC 6.3.5.7). Catalysed by aspartyl-tRNA(Asn)/glutamyl-tRNA(Gln) amidotransferase subunit A: HB780_03720, HB780_06420, gatA (HB780_13905), HB780_27145; aspartyl-tRNA(Asn)/glutamyl-tRNA(Gln) amidotransferase subunit B: gatB (HB780_13925); aspartyl-tRNA(Asn)/glutamyl-tRNA(Gln) amidotransferase subunit C: gatC (HB780_13900).
- 2',3'-Cyclic CMP <=> 3'-CMP. 2',3'-Cyclic CMP + H2O <=> 3'-CMP (R03929, EC 3.1.4.16). Catalysed by 2',3'-cyclic-nucleotide 2'-phosphodiesterase / 3'-nucleotidase: HB780_14735; 2',3'-cyclic-nucleotide 2'-phosphodiesterase: HB780_21210.
- 3'-CMP <=> Cytidine. 3'-CMP + H2O <=> Cytidine + Orthophosphate (R02370, EC 3.1.3.6). Catalysed by 2',3'-cyclic-nucleotide 2'-phosphodiesterase / 3'-nucleotidase: HB780_14735; 5'/3'-nucleotidase: surE.
- 3-Hydroxyisovaleryl-CoA <=> 3-Methylcrotonyl-CoA. 3-Hydroxyisovaleryl-CoA <=> 3-Methylcrotonyl-CoA + H2O (R04137, EC 4.2.1.17). Catalysed by enoyl-CoA hydratase: HB780_27945; 3-hydroxyacyl-CoA dehydrogenase / enoyl-CoA hydratase / 3-hydroxybutyryl-CoA epimerase: HB780_28760.
- Globoside <=> alpha-D-Galactosyl-(1->4)-beta-D-galactosyl-(1->4)-beta-D-glucosyl-(1<->1)-ceramide. alpha-D-Galactosyl-(1->4)-beta-D-galactosyl-(1->4)-beta-D-glucosyl-(1<->1)-ceramide + N-Acetyl-D-galactosamine <=> Globoside + H2O (R04184, EC 3.2.1.52). Catalysed by hexosaminidase: HB780_27280.
- alpha-D-Galactosyl-(1->4)-beta-D-galactosyl-(1->4)-beta-D-glucosyl-(1<->1)-ceramide <=> Lactosylceramide. alpha-D-Galactosyl-(1->4)-beta-D-galactosyl-(1->4)-beta-D-glucosyl-(1<->1)-ceramide + H2O <=> D-Galactose + Lactosylceramide (R03618, EC 3.2.1.22). Catalysed by alpha-galactosidase: HB780_05190, HB780_05215; alpha-galactosidase: HB780_10825.
- (2S,3S)-3-Hydroxy-2-methylbutanoyl-CoA <=> 2-Methylacetoacetyl-CoA. (2S,3S)-3-Hydroxy-2-methylbutanoyl-CoA + NAD+ <=> 2-Methylacetoacetyl-CoA + NADH + H+ (R04203, EC 1.1.1.35). Catalysed by 3-hydroxyacyl-CoA dehydrogenase / enoyl-CoA hydratase / 3-hydroxybutyryl-CoA epimerase: HB780_28760.
- (2S,3S)-3-Hydroxy-2-methylbutanoyl-CoA <=> 2-Methylbut-2-enoyl-CoA. (2S,3S)-3-Hydroxy-2-methylbutanoyl-CoA <=> 2-Methylbut-2-enoyl-CoA + H2O (R04204, EC 4.2.1.17). Catalysed by enoyl-CoA hydratase: HB780_27945; 3-hydroxyacyl-CoA dehydrogenase / enoyl-CoA hydratase / 3-hydroxybutyryl-CoA epimerase: HB780_28760.
- 2-Methylbut-2-enoyl-CoA <=> (S)-2-Methylbutanoyl-CoA. (S)-2-Methylbutanoyl-CoA + Acceptor <=> 2-Methylbut-2-enoyl-CoA + Reduced acceptor (R03172, EC 1.3.8.7). Catalysed by acyl-CoA dehydrogenase: HB780_00910, HB780_06665, HB780_24925.
- 2-Pyrone-4,6-dicarboxylate <=> (1E)-4-Oxobut-1-ene-1,2,4-tricarboxylate. 2-Pyrone-4,6-dicarboxylate + H2O <=> (1E)-4-Oxobut-1-ene-1,2,4-tricarboxylate (R04277, EC 3.1.1.57). Catalysed by 2-pyrone-4,6-dicarboxylate lactonase: HB780_11945.
- (1E)-4-Oxobut-1-ene-1,2,4-tricarboxylate <=> (1E,3E)-4-Hydroxybuta-1,3-diene-1,2,4-tricarboxylate (R07839, EC 5.3.2.8). Catalysed by 4-oxalomesaconate tautomerase: HB780_17725.
- O-1-Alk-1-enyl-2-acyl-sn-glycero-3-phosphoethanolamine <=> 1-Alkenyl-2-acylglycerol. O-1-Alk-1-enyl-2-acyl-sn-glycero-3-phosphoethanolamine + H2O <=> 1-Alkenyl-2-acylglycerol + Ethanolamine phosphate (R07381, EC 3.1.4.3). Catalysed by phospholipase C: HB780_22055.
- 4-Carboxy-4-hydroxy-2-oxoadipate <=> (1E)-4-Oxobut-1-ene-1,2,4-tricarboxylate. 4-Carboxy-4-hydroxy-2-oxoadipate <=> (1E)-4-Oxobut-1-ene-1,2,4-tricarboxylate + H2O (R04478, EC 4.2.1.83). Catalysed by 4-oxalomesaconate hydratase: HB780_17740.
- N-Acetyl-D-galactosaminyl-(N-acetylneuraminyl)-D-galactosyl-D-glucosylceramide <=> GM3. N-Acetyl-D-galactosaminyl-(N-acetylneuraminyl)-D-galactosyl-D-glucosylceramide + H2O <=> GM3 + N-Acetyl-D-galactosamine (R04586, EC 3.2.1.52). Catalysed by hexosaminidase: HB780_27280.
- Phenylpropanoate <=> cis-3-(Carboxy-ethyl)-3,5-cyclo-hexadiene-1,2-diol. Phenylpropanoate + Oxygen + NADH + H+ <=> cis-3-(Carboxy-ethyl)-3,5-cyclo-hexadiene-1,2-diol + NAD+ (R06782, EC 1.14.12.19). Catalysed by 3-phenylpropionate/trans-cinnamate dioxygenase ferredoxin reductase component: HB780_05040, HB780_31505; 3-phenylpropionate/trans-cinnamate dioxygenase ferredoxin component: HB780_05035.
- 5-Hydroxyindoleacetaldehyde <=> 5-Hydroxyindoleacetate. 5-Hydroxyindoleacetaldehyde + NAD+ + H2O <=> 5-Hydroxyindoleacetate + H+ + NADH (R04903, EC 1.2.1.3). Catalysed by aldehyde dehydrogenase (NAD+): HB780_07030, HB780_24360.
- 5-Hydroxykynurenamine <=> 4,6-Dihydroxyquinoline. 5-Hydroxykynurenamine + H2O + Oxygen <=> 4,6-Dihydroxyquinoline + Ammonia + Hydrogen peroxide + H2O (R04908, EC 1.4.3.4). Catalysed by monoamine oxidase: HB780_26165.
- 5-Hydroxykynurenamine <=> 5-Hydroxykynurenine. 5-Hydroxykynurenamine + CO2 <=> 5-Hydroxykynurenine (R04909, EC 4.1.1.28). Catalysed by aromatic-L-amino-acid/L-tryptophan decarboxylase: HB780_25900, ubiquinol.
- L-Selenocystathionine <=> Selenohomocysteine. L-Selenocystathionine + H2O <=> Selenohomocysteine + Ammonia + Pyruvate (R04941, EC 4.4.1.13). Catalysed by cysteine-S-conjugate beta-lyase: HB780_15190.
- Selenohomocysteine <=> L-Selenomethionine. Selenohomocysteine + 5-Methyltetrahydropteroyltri-L-glutamate <=> L-Selenomethionine + Tetrahydropteroyltri-L-glutamate (R09365, EC 2.1.1.13). Catalysed by 5-methyltetrahydrofolate--homocysteine methyltransferase: bmt, HB780_17385, metH.
- L-Selenomethionine <=> Methaneselenol. L-Selenomethionine + H2O <=> Methaneselenol + Ammonia + 2-Oxobutanoate (R04770, EC 4.4.1.11). Catalysed by methionine-gamma-lyase: HB780_02170, HB780_12995.
- L-Selenomethionine <=> Selenomethionyl-tRNA(Met). ATP + L-Selenomethionine + tRNA(Met) <=> AMP + Diphosphate + Selenomethionyl-tRNA(Met) (R04773, EC 6.1.1.10). Catalysed by methionyl-tRNA synthetase: HB780_15835.
- GA2 <=> Lactosylceramide. GA2 + H2O <=> Lactosylceramide + N-Acetyl-D-galactosamine (R03492, EC 3.2.1.52). Catalysed by hexosaminidase: HB780_27280.
- 2',3'-Cyclic GMP <=> Guanosine 3'-phosphate. 2',3'-Cyclic GMP + H2O <=> Guanosine 3'-phosphate (R05135, EC 3.1.4.16). Catalysed by 2',3'-cyclic-nucleotide 2'-phosphodiesterase / 3'-nucleotidase: HB780_14735; 2',3'-cyclic-nucleotide 2'-phosphodiesterase: HB780_21210.
- Guanosine 3'-phosphate <=> Guanosine. Guanosine 3'-phosphate + H2O <=> Guanosine + Orthophosphate (R02148, EC 3.1.3.6). Catalysed by 2',3'-cyclic-nucleotide 2'-phosphodiesterase / 3'-nucleotidase: HB780_14735; 5'/3'-nucleotidase: surE.
- trans-3-Chloroacrylic acid <=> trans-3-Chloroallyl aldehyde. trans-3-Chloroallyl aldehyde + H2O <=> trans-3-Chloroacrylic acid + 2 H+ (R05237, EC 1.2.1.3). Catalysed by aldehyde dehydrogenase (NAD+): HB780_07030, HB780_24360.
- trans-3-Chloroallyl aldehyde <=> trans-3-Chloro-2-propene-1-ol. trans-3-Chloro-2-propene-1-ol + NAD+ <=> trans-3-Chloroallyl aldehyde + NADH + H+ (R05233, EC 1.1.1.1). Catalysed by alcohol dehydrogenase: HB780_17195, HB780_30905; S-(hydroxymethyl)glutathione dehydrogenase / alcohol dehydrogenase: HB780_16190.
- cis-3-Chloroacrylic acid <=> cis-3-Chloroallyl aldehyde. cis-3-Chloroallyl aldehyde + H2O <=> cis-3-Chloroacrylic acid + 2 H+ (R05238, EC 1.2.1.3). Catalysed by aldehyde dehydrogenase (NAD+): HB780_07030, HB780_24360.
- cis-3-Chloroallyl aldehyde <=> cis-3-Chloro-2-propene-1-ol. cis-3-Chloro-2-propene-1-ol + NAD+ <=> cis-3-Chloroallyl aldehyde + NADH + H+ (R05234, EC 1.1.1.1). Catalysed by alcohol dehydrogenase: HB780_17195, HB780_30905; S-(hydroxymethyl)glutathione dehydrogenase / alcohol dehydrogenase: HB780_16190.
- Chloroacetic acid <=> Chloroacetaldehyde. Chloroacetaldehyde + NAD+ + H2O <=> Chloroacetic acid + NADH + H+ (R05286, EC 1.2.1.3). Catalysed by aldehyde dehydrogenase (NAD+): HB780_07030, HB780_24360.
- Chloroacetic acid <=> Glycolate. Chloroacetic acid + H2O <=> Glycolate + Hydrochloric acid (R05287, EC 3.8.1.2, 3.8.1.3). Catalysed by 2-haloacid dehalogenase: HB780_07000; haloacetate dehalogenase: HB780_10255, HB780_13175.
- 4-Chlorocatechol <=> 5-Chloro-2-hydroxymuconic semialdehyde. 4-Chlorocatechol + Oxygen <=> 5-Chloro-2-hydroxymuconic semialdehyde (R05406, EC 1.13.11.2). Catalysed by catechol 2,3-dioxygenase: HB780_31075.
- Cyanuric acid <=> 1-Carboxybiuret. Cyanuric acid + H2O <=> 1-Carboxybiuret (R12332, EC 3.5.2.15). Catalysed by cyanuric acid amidohydrolase: HB780_09660.
- Biuret <=> Urea-1-carboxylate. Biuret + H2O <=> Urea-1-carboxylate + Ammonia (R05563, EC 3.5.1.84). Catalysed by biuret amidohydrolase: HB780_09655.
- Cobalt-precorrin 3 <=> Cobalt-precorrin 4. Cobalt-precorrin 3 + S-Adenosyl-L-methionine <=> Cobalt-precorrin 4 + S-Adenosyl-L-homocysteine (R05809, EC 2.1.1.131). Catalysed by precorrin-3B C17-methyltransferase / cobalt-factor III methyltransferase: HB780_04995.
- L-Allothreonine <=> Glycine. L-Allothreonine <=> Glycine + Acetaldehyde (R06171, EC 4.1.2.48). Catalysed by threonine aldolase: HB780_21700.
- (R,R)-Tartaric acid <=> 2-Hydroxy-3-oxosuccinate. (R,R)-Tartaric acid + NAD+ <=> 2-Hydroxy-3-oxosuccinate + NADH + H+ (R06180, EC 1.1.1.93). Catalysed by tartrate dehydrogenase/decarboxylase / D-malate dehydrogenase: HB780_03840, HB780_07025.
- FADH2 <=> FAD. FADH2 + NAD+ <=> FAD + NADH + H+ (R09748, EC 1.5.1.36). Catalysed by flavin-dependent trigonelline monooxygenase, reductase component: HB780_04475.
- 1D-chiro-Inositol <=> 1-Keto-D-chiro-inositol. 1D-chiro-Inositol + NAD+ <=> 1-Keto-D-chiro-inositol + NADH + H+ (R09951, EC 1.1.1.369). Catalysed by myo-inositol 2-dehydrogenase / D-chiro-inositol 1-dehydrogenase: iolG.
- 1-Keto-D-chiro-inositol <=> 2,4,6/3,5-Pentahydroxycyclohexanone (R09952, EC 5.3.99.11). Catalysed by 2-keto-myo-inositol isomerase: HB780_05020.
- Linamarin <=> Acetone cyanohydrin. Linamarin + H2O <=> Acetone cyanohydrin + beta-D-Glucose (R10040, EC 3.2.1.21). Catalysed by beta-glucosidase: HB780_04420, HB780_12330; beta-glucosidase: HB780_22145.
- Biotin sulfoxide <=> Biotin. Biotin sulfoxide + NADPH + H+ <=> Biotin + NADP+ + H2O (R10127, EC 1.-.-.-). Catalysed by biotin/methionine sulfoxide reductase: HB780_12915.
- Furfural <=> 2-Furoate. Furfural + H2O + Oxygen <=> 2-Furoate + Hydrogen peroxide (R10212). Catalysed by 5-(hydroxymethyl)furfural/furfural oxidase: HB780_12845.
- 2-Dehydro-3-deoxy-L-fuconate <=> 2,4-Diketo-3-deoxy-L-fuconate. 2-Dehydro-3-deoxy-L-fuconate + NAD+ <=> 2,4-Diketo-3-deoxy-L-fuconate + NADH + H+ (R10690, EC 1.1.1.434). Catalysed by 2-dehydro-3-deoxy-L-fuconate 4-dehydrogenase: HB780_22315.
- (S)-2-Aminobutanoate <=> 2-Oxobutanoate. (S)-2-Aminobutanoate + 2-Oxoglutarate <=> 2-Oxobutanoate + L-Glutamate (R10991, EC 2.6.1.42). Catalysed by branched-chain amino acid aminotransferase: HB780_04425, HB780_30910.
- (S)-2-Aminobutanoate <=> gamma-L-Glutamyl-L-2-aminobutyrate. ATP + L-Glutamate + (S)-2-Aminobutanoate <=> ADP + Orthophosphate + gamma-L-Glutamyl-L-2-aminobutyrate (R10993, EC 6.3.2.2). Catalysed by glutamate---cysteine ligase: HB780_29520.
- gamma-L-Glutamyl-L-2-aminobutyrate <=> Ophthalmate. ATP + gamma-L-Glutamyl-L-2-aminobutyrate + Glycine <=> ADP + Orthophosphate + Ophthalmate (R10994, EC 6.3.2.3). Catalysed by glutathione synthase: gshB.
- Daidzin <=> Daidzein. Daidzin + H2O <=> Daidzein + beta-D-Glucose (R13051, EC 3.2.1.21). Catalysed by beta-glucosidase: HB780_04420, HB780_12330; beta-glucosidase: HB780_22145.
- 2-Aminoethylphosphonate <=> Phosphonoacetaldehyde. 2-Aminoethylphosphonate + Oxygen + H2O <=> Phosphonoacetaldehyde + Ammonia + Hydrogen peroxide (R13389, EC 1.5.3.27). Catalysed by 2-(methylaminoethyl)phosphonate oxidase: HB780_09810.
- Triuret <=> 1-Carboxybiuret. Triuret + H2O <=> 1-Carboxybiuret + Ammonia (R13636, EC 3.5.2.-). Catalysed by triuret hydrolase: HB780_09670.
- Acyl-[acyl-carrier protein] + Malonyl-[acyl-carrier protein] <=> 3-Oxoacyl-[acyl-carrier protein] + CO2 + Acyl-carrier protein (R02768, EC 2.3.1.179, 2.3.1.41). Catalysed by 3-oxoacyl-[acyl-carrier-protein] synthase I: fabB; 3-oxoacyl-[acyl-carrier-protein] synthase II: fabF, HB780_17200, HB780_17205.

## Other genes on the map
- HB780_19110: cytochrome b [K00412]
- HB780_19105: cytochrome c1 [K00413]
- HB780_23705: F0F1 ATP synthase subunit alpha [K02111; EC 7.1.2.2, 7.2.2.1]
- atpD (HB780_23695): F0F1 ATP synthase subunit beta [K02112; EC 7.1.2.2, 7.2.2.1]
- HB780_23710: F0F1 ATP synthase subunit delta [K02113]
- HB780_23690: F0F1 ATP synthase subunit epsilon [K02114]
- HB780_23700: F0F1 ATP synthase subunit gamma [K02115]
- HB780_30295: cytochrome c oxidase assembly protein [K02258]
- ctaD (HB780_30280): cytochrome c oxidase subunit I [K02274; EC 7.1.1.9]
- coxB (HB780_30275): cytochrome c oxidase subunit II [K02275; EC 7.1.1.9]
- HB780_30300: cytochrome c oxidase subunit 3 [K02276; EC 7.1.1.9]
- cyoC (HB780_26700): cytochrome o ubiquinol oxidase subunit III [K02299]
- cyoD (HB780_26695): cytochrome o ubiquinol oxidase subunit IV [K02300]
- HB780_03190: fucose-binding protein [K02431; EC 5.1.3.29]
- HB780_22460: ribose ABC transporter [K02431; EC 5.1.3.29]
- HB780_28440: transporter [K02431; EC 5.1.3.29]
- HB780_18055: penicillin-binding protein 2 [K03587; EC 3.4.16.4]
- mtgA (HB780_25115): monofunctional biosynthetic peptidoglycan transglycosylase [K03814; EC 2.4.99.28]
- HB780_17560: NAD(P)/FAD-dependent oxidoreductase [K03885; EC 1.6.5.9]
- HB780_14000: penicillin-binding protein 1A [K05366; EC 2.4.99.28, 3.4.16.4]
- HB780_26520: penicillin-binding protein [K05366; EC 2.4.99.28, 3.4.16.4]
- HB780_31180: PBP1A family penicillin-binding protein [K05366; EC 2.4.99.28, 3.4.16.4]
- HB780_20875: glycosyl transferase [K05367; EC 2.4.99.28]
- pbpC (HB780_27415): penicillin-binding protein 1C [K05367; EC 2.4.99.28]
- HB780_15855: D-alanyl-D-alanine carboxypeptidase [K07258; EC 3.4.16.4]
- HB780_30255: D-alanyl-D-alanine carboxypeptidase [K07258; EC 3.4.16.4]
- HB780_19385: cytochrome c family protein [K08738]
- HB780_26450: cytochrome c family protein [K08738]
- HB780_18325: AGE family epimerase/isomerase [K18479; EC 5.3.1.31]

This pathway is Metabolic pathways - Rhizobium lusitanum.
KEGG pathway rls01100

## Modules complete in this genome
- Valine/isoleucine biosynthesis, pyruvate => valine / 2-oxobutanoate => isoleucine (M00019)
- Serine biosynthesis, glycerate-3P => serine (M00020)
- Cysteine biosynthesis, serine => cysteine (M00021)
- Shikimate pathway, phosphoenolpyruvate + erythrose-4P => chorismate (M00022)
- Histidine biosynthesis, PRPP => histidine (M00026)
- Ornithine biosynthesis, glutamate => ornithine (M00028)
- Methionine degradation (M00035)
- Pyrimidine degradation, uracil => beta-alanine, thymine => 3-aminoisobutanoate (M00046)
- De novo purine biosynthesis, PRPP + glutamine => IMP (M00048)
- Adenine ribonucleotide biosynthesis, IMP => ADP,ATP (M00049)
- Guanine ribonucleotide biosynthesis, IMP => GDP,GTP (M00050)
- Pyrimidine ribonucleotide biosynthesis, UMP => UDP/UTP,CDP/CTP (M00052)
- Polyamine biosynthesis, arginine => ornithine => putrescine (M00134)
- Deoxyribonucleotide biosynthesis, ADP/GDP/CDP/UDP => dATP/dGTP/dCTP/dUTP (M00053)
- beta-Oxidation, acyl-CoA synthesis (M00086)
- C1-unit interconversion, prokaryotes (M00140)
- NADH:quinone oxidoreductase, prokaryotes (M00144)
- Succinate dehydrogenase, prokaryotes (M00149)
- Citrate cycle, first carbon oxidation, oxaloacetate => 2-oxoglutarate (M00010)
- Citrate cycle, second carbon oxidation, 2-oxoglutarate => oxaloacetate (M00011)
- Glycolysis, core module involving three-carbon compounds (M00002)
- Pentose phosphate pathway (Pentose phosphate cycle) (M00004)
- PRPP biosynthesis, ribose-5P => PRPP (M00005)
- Pentose phosphate pathway, oxidative phase, glucose-6P => ribulose-5P (M00006)
- NAD biosynthesis, aspartate => quinolinate => NAD (M00115)
- Glutathione biosynthesis, glutamate => glutathione (M00118)
- Pentose phosphate pathway, non-oxidative phase, fructose-6P => ribose-5P (M00007)
- Entner-Doudoroff pathway, glucose-6P => glyceraldehyde-3P + pyruvate (M00008)
- Citrate cycle (TCA cycle, Krebs cycle) (M00009)
- Proline biosynthesis, glutamate => proline (M00015)
- Lysine biosynthesis, succinyl-DAP pathway, aspartate => lysine (M00016)
- Threonine biosynthesis, aspartate => homoserine => threonine (M00018)
- Coenzyme A biosynthesis, pantothenate => CoA (M00120)
- Propanoyl-CoA metabolism, propanoyl-CoA => succinyl-CoA (M00741)
- Cytochrome c oxidase, prokaryotes (M00155)
- UDP-Glc biosynthesis, Glc => UDP-Glc (M00549)
- Galactonate degradation, De Ley-Doudoroff pathway, galactonate => glycerate-3P (M00552)
- Betaine biosynthesis, choline => betaine (M00555)
- Glycine cleavage system (M00621)
- Cytochrome o ubiquinol oxidase (M00417)
- Assimilatory nitrate reduction, nitrate => ammonia (M00531)
- Isoleucine biosynthesis, threonine => 2-oxobutanoate => isoleucine (M00570)
- F-type ATPase, prokaryotes and chloroplasts (M00157)
- Leucine biosynthesis, 2-oxoisovalerate => 2-oxoisocaproate (M00432)
- Fatty acid biosynthesis, initiation (M00082)
- Fatty acid biosynthesis, elongation (M00083)
- Pyruvate oxidation, pyruvate => acetyl-CoA (M00307)
- Phosphatidylcholine (PC) biosynthesis, PE => PC (M00091)
- Phosphatidylethanolamine (PE) biosynthesis, PA => PS => PE (M00093)
- Arginine biosynthesis, ornithine => arginine (M00844)
- dTDP-L-Rha biosynthesis, Glc-1P => dTDP-L-Rha (M00793)
- Glycogen biosynthesis, glucose-1P => glycogen/starch (M00854)
- Lipoic acid biosynthesis, plants and bacteria, octanoyl-ACP => dihydrolipoyl-E2/H (M00881)
- Molybdenum cofactor biosynthesis, GTP => molybdenum cofactor (M00880)
- Pyrimidine deoxyribonucleotide biosynthesis, UDP => dTTP (M00938)
- Proline degradation, proline => glutamate (M00970)
- Guanine ribonucleotide degradation, GMP => Urate (M00959)
- UDP-GlcNAc biosynthesis, prokaryotes, Fru-6P => UDP-GlcNAc (M00909)
- Adenine ribonucleotide degradation, AMP => Urate (M00958)
- Thiamine salvage pathway, HMP/HET => TMP (M00899)
- UDP-MurNAc biosynthesis, Fru-6P => UDP-MurNAc (M00995)
- PreQ1 biosynthesis, GTP => 7-Aminomethyl-7-deazaguanine (M00988)
- UDP-GlcA/GalA biosynthesis, UDP-Glc => UDP-GlcA => UDP-GalA (M00999)
- UDP-QuiNAc biosynthesis, UDP-GlcNAc => UDP-QuiNAc (M01009)
- UDP-Galf biosynthesis, UDP-Glc => UDP-Galf (M01004)
- GDP-Man biosynthesis, Fru-6P => GDP-Man (M01000)
- GDP-D-Rha biosynthesis, GDP-Man => GDP-D-Rha (M01018)

## Related pathways
- Glycolysis / Gluconeogenesis; Citrate cycle (TCA cycle); Pentose phosphate pathway; Pentose and glucuronate interconversions; Fructose and mannose metabolism; Galactose metabolism; Ascorbate and aldarate metabolism; Fatty acid biosynthesis; Fatty acid degradation; Ubiquinone and other terpenoid-quinone biosynthesis; Oxidative phosphorylation; Arginine biosynthesis; Purine metabolism; Pyrimidine metabolism; Alanine, aspartate and glutamate metabolism; Glycine, serine and threonine metabolism; Monobactam biosynthesis; Cysteine and methionine metabolism; Valine, leucine and isoleucine degradation; Valine, leucine and isoleucine biosynthesis; Lysine biosynthesis; Lysine degradation; Arginine and proline metabolism; Carbapenem biosynthesis; Histidine metabolism; Tyrosine metabolism; Phenylalanine metabolism; Chlorocyclohexane and chlorobenzene degradation; Benzoate degradation; Fluorobenzoate degradation; Furfural degradation; Tryptophan metabolism; Phenylalanine, tyrosine and tryptophan biosynthesis; Novobiocin biosynthesis; beta-Alanine metabolism; Taurine and hypotaurine metabolism; Phosphonate and phosphinate metabolism; Selenocompound metabolism; Cyanoamino acid metabolism; D-Amino acid metabolism; Glutathione metabolism; Starch and sucrose metabolism; Other glycan degradation; Amino sugar and nucleotide sugar metabolism; Streptomycin biosynthesis; Polyketide sugar unit biosynthesis; Acarbose and validamycin biosynthesis; Lipopolysaccharide biosynthesis; O-Antigen nucleotide sugar biosynthesis; Exopolysaccharide biosynthesis; Peptidoglycan biosynthesis; Teichoic acid biosynthesis; Glycerolipid metabolism; Inositol phosphate metabolism; Glycerophospholipid metabolism; Sphingolipid metabolism; Pyruvate metabolism; Dioxin degradation; Xylene degradation; Toluene degradation; Chloroalkane and chloroalkene degradation; Naphthalene degradation; Aminobenzoate degradation; Glyoxylate and dicarboxylate metabolism; Nitrotoluene degradation; Propanoate metabolism; Styrene degradation; Butanoate metabolism; C5-Branched dibasic acid metabolism; One carbon pool by folate; Methane metabolism; Carbon fixation by Calvin cycle; Other carbon fixation pathways; Thiamine metabolism; Riboflavin metabolism; Vitamin B6 metabolism; Nicotinate and nicotinamide metabolism; Pantothenate and CoA biosynthesis; Biotin metabolism; Lipoic acid metabolism; Folate biosynthesis; Atrazine degradation; Porphyrin metabolism; Terpenoid backbone biosynthesis; Limonene degradation; Carotenoid biosynthesis; Pinene, camphor and geraniol degradation; Nitrogen metabolism; Sulfur metabolism; Caprolactam degradation; Degradation of flavonoids; Biosynthesis of various alkaloids; Biosynthesis of various plant secondary metabolites; Biosynthesis of unsaturated fatty acids; Biosynthesis of siderophore group nonribosomal peptides
